Cysteine and methionine metabolism in Levilactobacillus brevis
Subsystem of Lactobacillus brevis strain SRCM101106 (Tjmoutinho/Lactobacillus), a genome-scale metabolic model of Levilactobacillus brevis. It holds 5 reactions and 5 genes.
The model file names no subsystems; reactions are grouped by the subsystem or pathway that their identifiers have in BiGG, VMH, KEGG or MetaCyc, so a group may be only a fragment of its pathway.

reaction | equation | compartment | EC | gene rule | PMID
Methylthioadenosine methylthioribohydrolase | H2O + 5-Methylthioadenosine <-> Adenine + 5-Methylthio-D-ribose | cytosol | 3.2.2.16, 3.2.2.9 | 1580_._127_._peg_._1473 and 1580_._127_._peg_._1473 | -
S-Adenosyl-L-homocysteine homocysteinylribohydrolase | H2O + S-Adenosyl-homocysteine <-> Adenine + S-Ribosylhomocysteine | cytosol | 3.2.2.9 | 1580_._127_._peg_._1473 and 1580_._127_._peg_._1473 | -
ATP:L-methionine S-adenosyltransferase | H2O + ATP + L-Methionine -> Phosphate + PPi + S-Adenosyl-L-methionine + H+ | cytosol | 2.5.1.6 | 1580_._127_._peg_._1561 | -
3-Mercaptolactate:NAD+ oxidoreductase | NAD + 3-Mercaptolactate <-> NADH + H+ + Mercaptopyruvate | cytosol | 1.1.1.27 | 1580_._127_._peg_._1440 or 1580_._127_._peg_._447 | -
S-Adenosyl-L-homocysteine hydrolase | H2O + S-Adenosyl-homocysteine <-> Homocysteine + Adenosine | cytosol | 3.3.1.1 | 1580_._127_._peg_._1136 | -

Genes: 1580_._127_._peg_._1473, 1580_._127_._peg_._1561, 1580_._127_._peg_._1440, 1580_._127_._peg_._447, 1580_._127_._peg_._1136